Transport in an organism or community that the file does not name
Subsystem of PR_SR_Cellulose (itsamit/BovineGut), a genome-scale metabolic model of an organism or community that the file does not name. It holds 171 reactions and 117 genes.
The model file names no subsystems; reactions are grouped by the subsystem or pathway that their identifiers have in BiGG, VMH, KEGG or MetaCyc, so a group may be only a fragment of its pathway.

- H+ [extracellular space] + Fumarate [extracellular space] ⇌ Fumarate [c0sr] + H+ [c0sr]. Transport of dicarboxylates extracellular (EC 2.A.56.-.-), encoded by fig|6666666.1104745.peg.2548.
- H2 [c0sr] + Ubiquinone-8 [c0sr] + 2 H+ [c0sr] → Ubiquinol-8 [c0sr] + 2 H+ [extracellular space]. hydrogenase (ubiquinone-8: 2 protons) (EC 1.18.99.1), encoded by (fig|6666666.1104745.peg.1752) and unknown genes.
- Succinate [c0sr] + H+ [c0sr] → Succinate [extracellular space] + H+ [extracellular space]. Transport of succinate extracellular (EC 2.A.56.-.-), encoded by fig|6666666.1104745.peg.2548.
- Succinate [extracellular space] + H+ [extracellular space] ⇌ Succinate [c0pr] + H+ [c0pr]. Transport of succinate extracellular (EC 2.A.56.-.-), encoded by fig|6666666.670881.peg.1132.
- L-methionine R-oxide [extracellular space] + H2O [c0sr] + ATP [c0sr] → L-methionine R-oxide [c0sr] + ADP [c0sr] + Phosphate [c0sr] + H+ [c0sr]. L-methionine R-oxide transport via ABC system, encoded by (fig|6666666.1104745.peg.1311 or fig|6666666.1104745.peg.1770) and (fig|6666666.1104745.peg.1313 or fig|6666666.1104745.peg.1769) and unknown gene.
- Pb [c0sr] + H2O [c0sr] + ATP [c0sr] → Pb [extracellular space] + ADP [c0sr] + Phosphate [c0sr] + H+ [c0sr]. Lead (Pb+2) ABC transporter, encoded by fig|6666666.1104745.peg.1025 or fig|6666666.1104745.peg.927 or fig|6666666.1104745.peg.2806 or fig|6666666.1104745.peg.2805 or fig|6666666.1104745.peg.2233 or fig|6666666.1104745.peg.2466.
- PPi [extracellular space] + H+ [extracellular space] ⇌ PPi [c0sr] + H+ [c0sr]. phosphate ABC transporter permease protein, encoded by fig|6666666.1104745.peg.2551.
- Salicin [extracellular space] + Phosphoenolpyruvate [c0sr] ⇌ Salicin-6P [c0sr] + Pyruvate [c0sr]. salicin transport via PEP:Pyr PTS, encoded by (fig|6666666.1104745.peg.2294) and unknown gene and (fig|6666666.1104745.peg.2294) and (fig|6666666.1104745.peg.2294) and (fig|6666666.1104745.peg.1798).
- GLUM [extracellular space] + Phosphoenolpyruvate [c0sr] ⇌ D-Glucosamine phosphate [c0sr] + Pyruvate [c0sr]. D-glucosamine transport via PEP:Pyr PTS, encoded by unknown gene and (fig|6666666.1104745.peg.1798).
- D-Fructose [extracellular space] + Phosphoenolpyruvate [c0sr] ⇌ D-fructose-1-phosphate [c0sr] + Pyruvate [c0sr]. D-fructose transport via PEP:Pyr PTS, encoded by (fig|6666666.1104745.peg.1924) and unknown gene and (fig|6666666.1104745.peg.1924) and (fig|6666666.1104745.peg.1924) and (fig|6666666.1104745.peg.1798).
- D-Mannitol [extracellular space] + Phosphoenolpyruvate [c0sr] ⇌ D-mannitol-1-phosphate [c0sr] + Pyruvate [c0sr]. mannitol transport via PEP:Pyr PTS, encoded by (fig|6666666.1104745.peg.1798) and (fig|6666666.1104745.peg.1478) and (fig|6666666.1104745.peg.1478) and unknown gene and (fig|6666666.1104745.peg.1478).
- Maltose [extracellular space] + Phosphoenolpyruvate [c0sr] ⇌ maltose-6-phosphate [c0sr] + Pyruvate [c0sr]. maltose transport via PEP:Pyr PTS, encoded by unknown genes and (fig|6666666.1104745.peg.1798) and unknown gene.
- Sucrose [extracellular space] + Phosphoenolpyruvate [c0sr] ⇌ 6-Phosphosucrose [c0sr] + Pyruvate [c0sr]. sucrose transport via PEP:Pyr PTS, encoded by (fig|6666666.1104745.peg.1887) and (fig|6666666.1104745.peg.1887) and unknown gene and (fig|6666666.1104745.peg.1798).
- Dulcose [extracellular space] + Phosphoenolpyruvate [c0sr] ⇌ Galactitol 1-phosphate [c0sr] + Pyruvate [c0sr]. Galactitol transport via PEP:Pyr PTS, encoded by (fig|6666666.1104745.peg.224) and (fig|6666666.1104745.peg.223) and unknown genes and (fig|6666666.1104745.peg.1798).
- N-Acetyl-D-glucosamine [extracellular space] + Phosphoenolpyruvate [c0sr] ⇌ Pyruvate [c0sr] + N-Acetyl-D-glucosamine 6-phosphate [c0sr]. N-Acetyl-D-glucosamine transport via PEP:Pyr PTS, encoded by unknown gene and (fig|6666666.1104745.peg.2482 or fig|6666666.1104745.peg.2689) and (fig|6666666.1104745.peg.1798) and (fig|6666666.1104745.peg.2482 or fig|6666666.1104745.peg.2689).
- Ursin [extracellular space] + Phosphoenolpyruvate [c0sr] ⇌ Arbutin-6P [c0sr] + Pyruvate [c0sr]. arbutin transport via PEP:Pyr PTS, encoded by (fig|6666666.1104745.peg.2294) and (fig|6666666.1104745.peg.1798) and (fig|6666666.1104745.peg.2294) and unknown gene and (fig|6666666.1104745.peg.2294).
- Sorbitol [extracellular space] + Phosphoenolpyruvate [c0sr] ⇌ Sorbitol 6-phosphate [c0sr] + Pyruvate [c0sr]. D-sorbitol transport via PEP:Pyr PTS, encoded by (fig|6666666.1104745.peg.1866) and (fig|6666666.1104745.peg.1798) and unknown genes.
- D-Mannose [extracellular space] + Phosphoenolpyruvate [c0sr] ⇌ D-mannose-6-phosphate [c0sr] + Pyruvate [c0sr]. D-mannose transport via PEP:Pyr PTS, encoded by fig|6666666.1104745.peg.2115 or fig|6666666.1104745.peg.2223 or ((fig|6666666.1104745.peg.1798) and (fig|6666666.1104745.peg.2118) and (fig|6666666.1104745.peg.2116 or fig|6666666.1104745.peg.2224) and unknown gene and (fig|6666666.1104745.peg.2225 or fig|6666666.1104745.peg.2117)).
- TRHL [extracellular space] + Phosphoenolpyruvate [c0sr] ⇌ Trehalose 6-phosphate [c0sr] + Pyruvate [c0sr]. trehalose transport via PEP:Pyr PTS, encoded by unknown genes and (fig|6666666.1104745.peg.1798).
- L-Proline [extracellular space] + Na+ [extracellular space] ⇌ L-Proline [c0sr] + Na+ [c0sr]. Na plus Proline L symporter, encoded by fig|6666666.1104745.peg.1175.
- Cd2+ [c0sr] + H2O [c0sr] + ATP [c0sr] → Cd2+ [extracellular space] + ADP [c0sr] + Phosphate [c0sr] + H+ [c0sr]. Cadmium translocating P type ATPase (EC 3.6.3.3, 3.6.3.46, 3.A.3.-.-), encoded by fig|6666666.1104745.peg.1025 or fig|6666666.1104745.peg.927 or fig|6666666.1104745.peg.2806 or fig|6666666.1104745.peg.2805 or fig|6666666.1104745.peg.2233 or fig|6666666.1104745.peg.2466.
- H+ [extracellular space] + K+ [extracellular space] + Cd2+ [c0sr] ⇌ H+ [c0sr] + K+ [c0sr] + Cd2+ [extracellular space]. cadminum transport out via antiport, encoded by fig|6666666.1104745.peg.1402.
- Cd2+ [c0pr] + H2O [c0pr] + ATP [c0pr] ⇌ ADP [c0pr] + Phosphate [c0pr] + H+ [c0pr] + Cd2+ [extracellular space]. Cadmium translocating P type ATPase (EC 3.6.3.3, 3.6.3.46, 3.A.3.-.-), encoded by fig|6666666.670881.peg.260 or fig|6666666.670881.peg.670.
- Cbl [extracellular space] + H2O [c0sr] + ATP [c0sr] → Cbl [c0sr] + ADP [c0sr] + Phosphate [c0sr] + H+ [c0sr]. Cob(1)alamin transport via ABC system (EC 3.6.3.33), encoded by unknown gene and (fig|6666666.1104745.peg.2416) and unknown genes.
- H2O [c0sr] → H2O [extracellular space]. H2Ot5, encoded by unknown gene.
- L-Glutamate [extracellular space] + Na+ [extracellular space] ⇌ L-Glutamate [c0sr] + Na+ [c0sr]. Na plus glutamate symport, encoded by fig|6666666.1104745.peg.1319 or fig|6666666.1104745.peg.2194 or fig|6666666.1104745.peg.1140 or fig|6666666.1104745.peg.2220.
- L-Glutamate [extracellular space] + H+ [extracellular space] ⇌ L-Glutamate [c0sr] + H+ [c0sr]. GLUt2, encoded by fig|6666666.1104745.peg.1319.
- L-Arabinose [extracellular space] + H+ [extracellular space] ⇌ H+ [c0sr] + L-Arabinose [c0sr]. L-arabinose transport via proton symport, encoded by fig|6666666.1104745.peg.1987.
- chromate [c0sr] + H+ [extracellular space] ⇌ chromate [extracellular space] + H+ [c0sr]. chromate transport out via proton antiport (EC 2.A.51.-.-), encoded by fig|6666666.1104745.peg.477 or fig|6666666.1104745.peg.476.
- chromate [c0pr] + H+ [extracellular space] ⇌ H+ [c0pr] + chromate [extracellular space]. chromate transport out via proton antiport (EC 2.A.51.-.-), encoded by fig|6666666.670881.peg.2784 or fig|6666666.670881.peg.2785.
- (R)-3-Hydroxybutanoate [extracellular space] ⇌ (R)-3-Hydroxybutanoate [c0sr]. transport of (r)-3-hydroxybutanoate [extraorganism-cytosol](passive), encoded by fig|6666666.1104745.peg.1742.
- GLCN [extracellular space] + H+ [extracellular space] ⇌ GLCN [c0sr] + H+ [c0sr]. D gluconate transport via proton symport reversible, encoded by fig|6666666.1104745.peg.2706.
- NH3 [extracellular space] ⇌ NH3 [c0sr]. Ammonia transport via diffusion, encoded by fig|6666666.1104745.peg.104.
- Nicotinamide ribonucleotide [extracellular space] ⇌ Nicotinamide ribonucleotide [c0sr]. NMN permease, encoded by fig|6666666.1104745.peg.2952.
- L-Methionine [extracellular space] + H2O [c0sr] + ATP [c0sr] → ADP [c0sr] + Phosphate [c0sr] + L-Methionine [c0sr] + H+ [c0sr]. nonpolar amino acid transporting ATPase (EC 3.6.3.22), encoded by (fig|6666666.1104745.peg.1770 or fig|6666666.1104745.peg.1311) and (fig|6666666.1104745.peg.1313 or fig|6666666.1104745.peg.1769) and unknown gene.
- 0.5 O2 [c0sr] + 2.5 H+ [c0sr] + Ubiquinol-8 [c0sr] → H2O [c0sr] + 2.5 H+ [extracellular space] + Ubiquinone-8 [c0sr]. cytochrome oxidase bo3 (ubiquinol-8: 2.5 protons), encoded by ((fig|6666666.1104745.peg.1751) and (fig|6666666.1104745.peg.1752)) or (unknown gene and (fig|6666666.1104745.peg.1578) and unknown genes and (fig|6666666.1104745.peg.1750) and unknown genes.
- PAN [extracellular space] + Na+ [extracellular space] ⇌ PAN [c0sr] + Na+ [c0sr]. Pantothenate sodium symporter, encoded by fig|6666666.1104745.peg.1916.
- Xylose [extracellular space] + H+ [extracellular space] ⇌ H+ [c0sr] + Xylose [c0sr]. D-xylose transport in via proton symport, encoded by fig|6666666.1104745.peg.1987.
- D-Methionine [extracellular space] + H2O [c0sr] + ATP [c0sr] → D-Methionine [c0sr] + ADP [c0sr] + Phosphate [c0sr] + H+ [c0sr]. D methionine transport via ABC system (EC 7.4.2.j), encoded by (fig|6666666.1104745.peg.1770 or fig|6666666.1104745.peg.1311) and (fig|6666666.1104745.peg.1313 or fig|6666666.1104745.peg.1769) and unknown gene.
- L-Aspartate [extracellular space] + H+ [extracellular space] ⇌ L-Aspartate [c0sr] + H+ [c0sr]. Aspartate-H+ symport, encoded by unknown gene and (fig|6666666.1104745.peg.2548).
- L-Alanine [extracellular space] + H+ [extracellular space] ⇌ L-Alanine [c0sr] + H+ [c0sr]. L-alanine transport in via proton symport, encoded by fig|6666666.1104745.peg.2549.
- XAN [extracellular space] + H+ [extracellular space] ⇌ XAN [c0sr] + H+ [c0sr]. Xanthine ion-coupled transport (EC 2.A.40.-.-), encoded by fig|6666666.1104745.peg.2647.
- NADH [c0sr] + 4.5 H+ [c0sr] + Ubiquinone-8 [c0sr] ⇌ NAD [c0sr] + 3.5 H+ [extracellular space] + Ubiquinol-8 [c0sr]. NADH dehydrogenase (ubiquinone-8 & 3.5 protons) (EC 1.6.5.3), encoded by unknown gene and (fig|6666666.1104745.peg.23) and unknown gene and (fig|6666666.1104745.peg.24) and unknown genes.
- L-Asparagine [extracellular space] + H+ [extracellular space] ⇌ L-Asparagine [c0sr] + H+ [c0sr]. L-asparagine transport in via proton symport, encoded by fig|6666666.1104745.peg.2548.
- Vitamin B12r [extracellular space] + H2O [c0sr] + ATP [c0sr] → Vitamin B12r [c0sr] + ADP [c0sr] + Phosphate [c0sr] + H+ [c0sr]. ATP phosphohydrolase vitamin B12 importing (EC 3.6.3.33), encoded by unknown genes and (fig|6666666.1104745.peg.2416).
- D-Alanine [extracellular space] + H+ [extracellular space] ⇌ D-Alanine [c0sr] + H+ [c0sr]. D alanine transport via proton symport (EC 2.A.3.1.-), encoded by fig|6666666.1104745.peg.2549.
- Galactose [extracellular space] + H+ [extracellular space] ⇌ H+ [c0sr] + Galactose [c0sr]. D-galactose transport in via proton symport, encoded by fig|6666666.1104745.peg.1987 or fig|6666666.1104745.peg.820 or fig|6666666.1104745.peg.859 or fig|6666666.1104745.peg.2095.
- L-Malate [extracellular space] + Na+ [extracellular space] ⇌ L-Malate [c0sr] + Na+ [c0sr]. Na+/malate symporter, encoded by fig|6666666.1104745.peg.1792.
- H+ [extracellular space] + L-Malate [extracellular space] ⇌ H+ [c0sr] + L-Malate [c0sr]. Maltose permease MAL31 (EC 2.A.56.-.-), encoded by fig|6666666.1104745.peg.2548 or fig|6666666.1104745.peg.1792.
- Phosphate [extracellular space] + H+ [extracellular space] → Phosphate [c0sr] + H+ [c0sr]. Inorganic phosphate transporter (EC 2.A.20.-.-), encoded by fig|6666666.1104745.peg.2551.
- Zn2+ [c0sr] + K+ [extracellular space] + H+ [extracellular space] ⇌ Zn2+ [extracellular space] + K+ [c0sr] + H+ [c0sr]. ZN2t4, encoded by fig|6666666.1104745.peg.1402.
- K+ [c0pr] + Zn2+ [extracellular space] + H+ [c0pr] ⇌ Zn2+ [c0pr] + H+ [extracellular space] + K+ [extracellular space]. ZN2t4, encoded by unknown gene.
- L-Tryptophan [extracellular space] + H+ [extracellular space] ⇌ L-Tryptophan [c0sr] + H+ [c0sr]. L-tryptophan transport in via proton symport (EC 2.A.3.1.-), encoded by fig|6666666.1104745.peg.2698.
- Sulfate [extracellular space] + H2O [c0sr] + ATP [c0sr] → ADP [c0sr] + Phosphate [c0sr] + Sulfate [c0sr] + H+ [c0sr]. sulfate transporting ATPase (EC 3.6.3.25), encoded by (fig|6666666.1104745.peg.1305) and (fig|6666666.1104745.peg.1306) and (fig|6666666.1104745.peg.1302) and (fig|6666666.1104745.peg.1301).
- fe3 [extracellular space] + H2O [c0sr] + ATP [c0sr] → fe3 [c0sr] + ADP [c0sr] + Phosphate [c0sr] + H+ [c0sr]. ATP phosphohydrolase ferric ion transporting (EC 3.6.3.30, 7.2.2.e), encoded by unknown gene.
- H+ [c0sr] + Na+ [extracellular space] ⇌ H+ [extracellular space] + Na+ [c0sr]. Proton sodium antiport, encoded by fig|6666666.1104745.peg.1549 or ((fig|6666666.1104745.peg.1549) and unknown gene).
- Nitrate [c0sr] + 2 H+ [c0sr] + Menaquinol 8 [c0sr] ⇌ H2O [c0sr] + 2 H+ [extracellular space] + Nitrite [c0sr] + Menaquinone 8 [c0sr]. Nitrate reductase (Menaquinol-8), encoded by (fig|6666666.1104745.peg.1563) and (fig|6666666.1104745.peg.1562) and (fig|6666666.1104745.peg.1565) and (fig|6666666.1104745.peg.1564).
- Co2+ [c0sr] ⇌ Co2+ [extracellular space]. cobalt transport in/out via permease (no H+), encoded by fig|6666666.1104745.peg.1431.
- Co2+ [extracellular space] ⇌ Co2+ [c0pr]. cobalt transport in/out via permease (no H+), encoded by unknown gene.
- 2 H+ [c0sr] + Nitrate [c0sr] + Ubiquinol-8 [c0sr] → H2O [c0sr] + 2 H+ [extracellular space] + Nitrite [c0sr] + Ubiquinone-8 [c0sr]. Nitrate reductase (Ubiquinol-8) (EC 1.7.99.4), encoded by (fig|6666666.1104745.peg.1565) and (fig|6666666.1104745.peg.1562) and (fig|6666666.1104745.peg.1563) and (fig|6666666.1104745.peg.1564).
- L-Methionine S-oxide [extracellular space] + H2O [c0sr] + ATP [c0sr] → ADP [c0sr] + Phosphate [c0sr] + H+ [c0sr] + L-Methionine S-oxide [c0sr]. L-methionine S-oxide transport via ABC system, encoded by (fig|6666666.1104745.peg.1769 or fig|6666666.1104745.peg.1313) and (fig|6666666.1104745.peg.1770 or fig|6666666.1104745.peg.1311) and unknown gene.
- 2-Oxoglutarate [extracellular space] + H+ [extracellular space] ⇌ 2-Oxoglutarate [c0sr] + H+ [c0sr]. Transport of a ketoglutarate extracellular (EC 2.A.1.6.-), encoded by fig|6666666.1104745.peg.1792.
- Hg2+ [c0sr] + H2O [c0sr] + ATP [c0sr] → Hg2+ [extracellular space] + ADP [c0sr] + Phosphate [c0sr] + H+ [c0sr]. Mercury (Hg+2) ABC transporter, encoded by fig|6666666.1104745.peg.2466 or fig|6666666.1104745.peg.2805 or fig|6666666.1104745.peg.2233 or fig|6666666.1104745.peg.927 or fig|6666666.1104745.peg.1025 or fig|6666666.1104745.peg.2806.
- Hg2+ [c0pr] + H2O [c0pr] + ATP [c0pr] ⇌ ADP [c0pr] + Phosphate [c0pr] + H+ [c0pr] + Hg2+ [extracellular space]. Mercury (Hg+2) ABC transporter, encoded by fig|6666666.670881.peg.670 or fig|6666666.670881.peg.260.
- D-Glucose [extracellular space] + Phosphoenolpyruvate [c0sr] → Pyruvate [c0sr] + D-glucose-6-phosphate [c0sr]. D glucose transport via PEP Pyr PTS, encoded by unknown genes and (fig|6666666.1104745.peg.1798) and unknown gene. Closed in the default model.
- 0.5 O2 [c0sr] + 2 H+ [c0sr] + Menaquinol 8 [c0sr] → H2O [c0sr] + 2 H+ [extracellular space] + Menaquinone 8 [c0sr]. cytochrome oxidase bd (menaquinol-8: 2 protons), encoded by fig|6666666.1104745.peg.1752 or fig|6666666.1104745.peg.1751 or fig|6666666.1104745.peg.1578.
- HYXN [extracellular space] + H+ [extracellular space] ⇌ H+ [c0sr] + HYXN [c0sr]. Hypoxanthine ion-coupled transport, encoded by fig|6666666.1104745.peg.1508 or fig|6666666.1104745.peg.1926.
- H2S2O3 [extracellular space] + H2O [c0sr] + ATP [c0sr] → ADP [c0sr] + Phosphate [c0sr] + H+ [c0sr] + H2S2O3 [c0sr]. thiosulfate transport via ABC system (EC 3.6.3.25, 7.3.2.d), encoded by fig|6666666.1104745.peg.1306 or fig|6666666.1104745.peg.1301.
- L-Tyrosine [extracellular space] + H+ [extracellular space] ⇌ H+ [c0sr] + L-Tyrosine [c0sr]. TYRt6 (EC 2.A.3.1.-), encoded by fig|6666666.1104745.peg.2698.
- BIOT [extracellular space] + H2O [c0sr] + ATP [c0sr] → ADP [c0sr] + Phosphate [c0sr] + H+ [c0sr] + BIOT [c0sr]. Biotin ABC transporter, encoded by fig|6666666.1104745.peg.981 or fig|6666666.1104745.peg.2445.
- H+ [extracellular space] + K+ [c0sr] ⇌ H+ [c0sr] + K+ [extracellular space]. potassium transport out via proton antiport (EC 2.A.37.-.-), encoded by fig|6666666.1104745.peg.1418.
- O2 [extracellular space] → O2 [c0sr]. O2 transport via diffusion, encoded by unknown gene. Closed in the default model.
- Vitamin B12 [extracellular space] + H2O [c0sr] + ATP [c0sr] → Vitamin B12 [c0sr] + ADP [c0sr] + Phosphate [c0sr] + H+ [c0sr]. Vitamin ABC transport, encoded by unknown genes and (fig|6666666.1104745.peg.2416).
- Uracil [extracellular space] + H+ [extracellular space] ⇌ H+ [c0sr] + Uracil [c0sr]. Uracil permease (EC 2.A.40.-.-), encoded by fig|6666666.1104745.peg.2555.
- K+ [extracellular space] ⇌ K+ [c0sr]. Potassium uptake (EC 1.A.1.-.-), encoded by fig|6666666.1104745.peg.2580.
- L-Phenylalanine [extracellular space] + H+ [extracellular space] ⇌ L-Phenylalanine [c0sr] + H+ [c0sr]. PHEt6 (EC 2.A.3.1.-), encoded by (fig|6666666.1104745.peg.2698) and unknown gene.
- CELB [extracellular space] + Phosphoenolpyruvate [c0sr] → Pyruvate [c0sr] + cellobiose 6-phoshate [c0sr]. cellobiose transport via PEP:Pyr PTS, encoded by ((fig|6666666.1104745.peg.2229) and (fig|6666666.1104745.peg.2231 or fig|6666666.1104745.peg.2227)) or fig|6666666.1104745.peg.2228. Closed in the default model.
- L-Lysine [c0sr] + H+ [extracellular space] ⇌ L-Lysine [extracellular space] + H+ [c0sr]. L lysine transport out via proton antiport reversible, encoded by fig|6666666.1104745.peg.671.
- L-Lysine [c0pr] + H+ [extracellular space] ⇌ L-Lysine [extracellular space] + H+ [c0pr]. L lysine transport out via proton antiport reversible, encoded by fig|6666666.670881.peg.237.
- CO2 [extracellular space] → CO2 [c0sr]. CO2 transporter via diffusion, encoded by unknown gene.
- Oxidized glutathione [extracellular space] → Oxidized glutathione [c0sr]. oxidized glutathione irreversible uniport, encoded by unknown gene.
- Mn2+ [extracellular space] + H+ [extracellular space] → Mn2+ [c0sr] + H+ [c0sr]. manganese transport in via proton symport (EC 2.A.55.-.-), encoded by unknown gene.
- TTP [extracellular space] ⇌ TTP [c0sr]. dTTP reversible uniport, encoded by unknown gene.
- ocdca [extracellular space] + H+ [extracellular space] → ocdca [c0sr] + H+ [c0sr]. Octadecanoate transport via proton symport, encoded by unknown gene.
- L-Isoleucine [extracellular space] + H+ [extracellular space] → L-Isoleucine [c0sr] + H+ [c0sr]. Branched chain amino acid:H+ symporter (Isoleucine), encoded by unknown gene.
- Heme [c0sr] + H+ [c0sr] + Phosphate [c0sr] + ADP [c0sr] → Heme [extracellular space] + H2O [c0sr] + ATP [c0sr]. Heme transport via ABC system, encoded by unknown gene.
- ATP [c0pr] + Heme [extracellular space] + H2O [c0pr] → Phosphate [c0pr] + H+ [c0pr] + ADP [c0pr] + Heme [c0pr]. Heme transport via ABC system, encoded by unknown gene.
- Thiamin [extracellular space] + H+ [extracellular space] → Thiamin [c0sr] + H+ [c0sr]. Thiamine transporter, encoded by unknown gene.
- Spermidine [extracellular space] + H2O [c0sr] + ATP [c0sr] → ADP [c0sr] + H+ [c0sr] + Spermidine [c0sr] + Phosphate [c0sr]. spermidine transport via ABC system (EC 3.6.3.31), encoded by unknown gene.
- Menaquinone 7 [extracellular space] ⇌ Menaquinone 7 [c0sr]. Menaquinone transport, encoded by unknown gene.
- Folate [extracellular space] + H+ [extracellular space] → H+ [c0sr] + Folate [c0sr]. folate transport via proton simport, encoded by unknown gene.
- Myristic acid [extracellular space] + H+ [extracellular space] ⇌ Myristic acid [c0sr] + H+ [c0sr]. Tetradecanoate transport via proton symport, encoded by unknown gene.
- Ca2+ [extracellular space] + H+ [c0sr] → Ca2+ [c0sr] + H+ [extracellular space]. calcium transport in/out via proton antiporter (EC 2.A.19.-.-), encoded by unknown gene.
- Fe2+ [extracellular space] ⇌ Fe2+ [c0sr]. rxn Fe TRANS 2, no gene assigned.
- N2 [extracellular space] ⇌ N2 [c0sr]. rxn N2 TRANS 2, no gene assigned.
- Adenosine [extracellular space] + H+ [extracellular space] ⇌ Adenosine [c0pr] + H+ [c0pr]. ADNt2r, encoded by fig|6666666.670881.peg.1127.
- H+ [extracellular space] + Fumarate [extracellular space] ⇌ Fumarate [c0pr] + H+ [c0pr]. Transport of dicarboxylates extracellular (EC 2.A.56.-.-), encoded by fig|6666666.670881.peg.1132.
- H2 [c0pr] + Ubiquinone-8 [c0pr] + 2 H+ [c0pr] → Ubiquinol-8 [c0pr] + 2 H+ [extracellular space]. hydrogenase (ubiquinone-8: 2 protons) (EC 1.18.99.1), encoded by unknown genes and fig|6666666.670881.peg.1330 and unknown genes.
- Pb [c0pr] + H2O [c0pr] + ATP [c0pr] → ADP [c0pr] + Phosphate [c0pr] + H+ [c0pr] + Pb [extracellular space]. Lead (Pb+2) ABC transporter, encoded by fig|6666666.670881.peg.670 or fig|6666666.670881.peg.260.
- Deoxyuridine [extracellular space] + H+ [extracellular space] ⇌ Deoxyuridine [c0pr] + H+ [c0pr]. deoxyuridine transport in via proton symport, encoded by fig|6666666.670881.peg.1127.
- L-Proline [extracellular space] + Na+ [extracellular space] ⇌ L-Proline [c0pr] + Na+ [c0pr]. Na plus Proline L symporter, encoded by fig|6666666.670881.peg.1333.
- Inosine [extracellular space] + H+ [extracellular space] ⇌ H+ [c0pr] + Inosine [c0pr]. INSt2r, encoded by fig|6666666.670881.peg.1127.
- H2O [c0pr] ⇌ H2O [extracellular space]. H2Ot5, encoded by unknown gene.
- Cytidine [extracellular space] + H+ [extracellular space] ⇌ Cytidine [c0pr] + H+ [c0pr]. Transport of cytidine extracellular, encoded by fig|6666666.670881.peg.1127.
- Thymidine [extracellular space] + H+ [extracellular space] ⇌ Thymidine [c0pr] + H+ [c0pr]. Transport of thymidine extracellular, encoded by fig|6666666.670881.peg.1127.
- NH3 [extracellular space] ⇌ NH3 [c0pr]. Ammonia transport via diffusion, encoded by fig|6666666.670881.peg.2080.
- 0.5 O2 [c0pr] + 2.5 H+ [c0pr] + Ubiquinol-8 [c0pr] → H2O [c0pr] + 2.5 H+ [extracellular space] + Ubiquinone-8 [c0pr]. cytochrome oxidase bo3 (ubiquinol-8: 2.5 protons), encoded by (fig|6666666.670881.peg.1330 and fig|6666666.670881.peg.1331) or unknown genes and fig|6666666.670881.peg.2549 and unknown gene).
- Deoxyadenosine [extracellular space] + H+ [extracellular space] ⇌ Deoxyadenosine [c0pr] + H+ [c0pr]. Transport of deoxyadenosine extracellular, encoded by fig|6666666.670881.peg.1127 and unknown gene.
- Uridine [extracellular space] + H+ [extracellular space] ⇌ H+ [c0pr] + Uridine [c0pr]. Uridine permease, encoded by fig|6666666.670881.peg.1127.
- Deoxycytidine [extracellular space] + H+ [extracellular space] ⇌ H+ [c0pr] + Deoxycytidine [c0pr]. Transport of deoxycytidine extracellular, encoded by fig|6666666.670881.peg.1127.
- Phosphoenolpyruvate [c0pr] + Dulcose [extracellular space] ⇌ Galactitol 1-phosphate [c0pr] + Pyruvate [c0pr]. Galactitol transport via PEP:Pyr PTS, encoded by unknown genes and fig|6666666.670881.peg.1360 and unknown gene.
- H+ [extracellular space] + Xylose [extracellular space] ⇌ H+ [c0pr] + Xylose [c0pr]. D-xylose transport in via proton symport, encoded by fig|6666666.670881.peg.2719 or (unknown gene and fig|6666666.670881.peg.1709).
- L-Aspartate [extracellular space] + H+ [extracellular space] ⇌ L-Aspartate [c0pr] + H+ [c0pr]. Aspartate-H+ symport, encoded by unknown gene and fig|6666666.670881.peg.1132.
- Deoxyguanosine [extracellular space] + H+ [extracellular space] ⇌ H+ [c0pr] + Deoxyguanosine [c0pr]. deoxyguanosine transport in via proton symport, encoded by fig|6666666.670881.peg.1127.
- Glucuronate [extracellular space] + H+ [extracellular space] ⇌ Glucuronate [c0pr] + H+ [c0pr]. D glucuronate transport via proton symport reversible (EC 2.A.1.14.-), encoded by fig|6666666.670881.peg.1358.
- NADH [c0pr] + 4.5 H+ [c0pr] + Ubiquinone-8 [c0pr] ⇌ NAD [c0pr] + 3.5 H+ [extracellular space] + Ubiquinol-8 [c0pr]. NADH dehydrogenase (ubiquinone-8 & 3.5 protons) (EC 1.6.5.3), encoded by fig|6666666.670881.peg.1810 and fig|6666666.670881.peg.1804 and fig|6666666.670881.peg.1808 and fig|6666666.670881.peg.1809 and fig|6666666.670881.peg.1802 and fig|6666666.670881.peg.1811 and fig|6666666.670881.peg.1807 and fig|6666666.670881.peg.1806 and unknown gene and fig|6666666.670881.peg.1803 and unknown gene and fig|6666666.670881.peg.1809 and fig|6666666.670881.peg.1805 and unknown gene.
- H+ [extracellular space] + L-Asparagine [extracellular space] ⇌ H+ [c0pr] + L-Asparagine [c0pr]. L-asparagine transport in via proton symport, encoded by fig|6666666.670881.peg.1132.
- Deoxyinosine [extracellular space] + H+ [extracellular space] ⇌ Deoxyinosine [c0pr] + H+ [c0pr]. deoxyinosine transport in via proton symport, encoded by fig|6666666.670881.peg.1127.
- D-Galacturonate [extracellular space] + H+ [extracellular space] ⇌ H+ [c0pr] + D-Galacturonate [c0pr]. D galacturonate transport via proton symport reversible (EC 2.A.1.14.-), encoded by fig|6666666.670881.peg.1358.
- H+ [extracellular space] + Galactose [extracellular space] ⇌ H+ [c0pr] + Galactose [c0pr]. D-galactose transport in via proton symport, encoded by fig|6666666.670881.peg.2163.
- L-Lactate [extracellular space] + H+ [extracellular space] ⇌ L-Lactate [c0pr] + H+ [c0pr]. L-lactate reversible transport via proton symport, encoded by fig|6666666.670881.peg.1689.
- H2O [c0pr] + ATP [c0pr] + fe3 [extracellular space] → fe3 [c0pr] + ADP [c0pr] + Phosphate [c0pr] + H+ [c0pr]. ATP phosphohydrolase ferric ion transporting (EC 3.6.3.30, 7.2.2.e), encoded by unknown gene. Closed in the default model.
- fe3 [extracellular space] ⇌ fe3 [c0pr]. iron (III) transport via diffusion (extracellular to periplasm), no gene assigned.
- H+ [c0pr] + Na+ [extracellular space] ⇌ H+ [extracellular space] + Na+ [c0pr]. Proton sodium antiport, encoded by fig|6666666.670881.peg.48 or (fig|6666666.670881.peg.48 and unknown gene).
- Guanosine [extracellular space] + H+ [extracellular space] ⇌ H+ [c0pr] + Guanosine [c0pr]. Guanosine ion-coupled transport, encoded by fig|6666666.670881.peg.1127.
- Cl- [c0pr] ⇌ Cl- [extracellular space]. chlorideion transport out via diffusion, encoded by fig|6666666.670881.peg.231.
- Cl- [extracellular space] → Cl- [c0sr]. chlorideion transport out via diffusion, encoded by unknown gene.
- Phosphate [extracellular space] + 3 Na+ [extracellular space] ⇌ Phosphate [c0pr] + 3 Na+ [c0pr]. phosphate transport inout via three Na plus symporter (EC 2.A.58.-.-), encoded by fig|6666666.670881.peg.2604 or fig|6666666.670881.peg.1309.
- 0.5 O2 [c0pr] + 2 H+ [c0pr] + Menaquinol 8 [c0pr] → H2O [c0pr] + 2 H+ [extracellular space] + Menaquinone 8 [c0pr]. cytochrome oxidase bd (menaquinol-8: 2 protons), encoded by fig|6666666.670881.peg.1330 or fig|6666666.670881.peg.1331 or fig|6666666.670881.peg.2549.
- H+ [extracellular space] + HYXN [extracellular space] ⇌ H+ [c0pr] + HYXN [c0pr]. Hypoxanthine ion-coupled transport, encoded by fig|6666666.670881.peg.885 or fig|6666666.670881.peg.2484.
- Sulfate [extracellular space] + H+ [extracellular space] ⇌ Sulfate [c0pr] + H+ [c0pr]. sulfate transport in via proton symport (EC 2.A.53.-.-), encoded by fig|6666666.670881.peg.2517 or fig|6666666.670881.peg.1744.
- O2 [extracellular space] ⇌ O2 [c0pr]. O2 transport via diffusion, encoded by unknown gene.
- H+ [extracellular space] + Uracil [extracellular space] ⇌ H+ [c0pr] + Uracil [c0pr]. Uracil permease (EC 2.A.40.-.-), encoded by fig|6666666.670881.peg.716.
- K+ [extracellular space] ⇌ K+ [c0pr]. Potassium uptake (EC 1.A.1.-.-), encoded by fig|6666666.670881.peg.1714.
- H+ [extracellular space] + L-Malate [extracellular space] ⇌ H+ [c0pr] + L-Malate [c0pr]. Maltose permease MAL31 (EC 2.A.56.-.-), encoded by fig|6666666.670881.peg.1132.
- CO2 [extracellular space] ⇌ CO2 [c0pr]. CO2 transporter via diffusion, encoded by unknown gene.
- Mn2+ [extracellular space] + H+ [extracellular space] ⇌ Mn2+ [c0pr] + H+ [c0pr]. manganese transport in via proton symport (EC 2.A.55.-.-), encoded by unknown gene.
- Oxidized glutathione [extracellular space] → Oxidized glutathione [c0pr]. oxidized glutathione irreversible uniport, encoded by unknown gene.
- L-Phenylalanine [extracellular space] + H+ [extracellular space] → H+ [c0pr] + L-Phenylalanine [c0pr]. PHEt6 (EC 2.A.3.1.-), encoded by unknown gene.
- ocdca [extracellular space] + H+ [extracellular space] → ocdca [c0pr] + H+ [c0pr]. Octadecanoate transport via proton symport, encoded by unknown gene.
- H2O [c0pr] + L-Methionine [extracellular space] + ATP [c0pr] → Phosphate [c0pr] + L-Methionine [c0pr] + ADP [c0pr] + H+ [c0pr]. nonpolar amino acid transporting ATPase (EC 3.6.3.22), encoded by unknown gene.
- Menaquinone 7 [extracellular space] → Menaquinone 7 [c0pr]. Menaquinone transport, encoded by unknown gene.
- Myristic acid [extracellular space] + H+ [extracellular space] → H+ [c0pr] + Myristic acid [c0pr]. Tetradecanoate transport via proton symport, encoded by unknown gene.
- L-Arginine [extracellular space] + H2O [c0pr] + ATP [c0pr] → L-Arginine [c0pr] + Phosphate [c0pr] + ADP [c0pr] + H+ [c0pr]. ATP phosphohydrolase polar amino acid importing (EC 3.6.3.21, 3.A.1.3.-), encoded by unknown gene.
- H+ [c0pr] + Ca2+ [extracellular space] ⇌ Ca2+ [c0pr] + H+ [extracellular space]. calcium transport in/out via proton antiporter (EC 2.A.19.-.-), encoded by unknown gene.
- Putrescine [extracellular space] + ATP [c0pr] + H2O [c0pr] → Putrescine [c0pr] + Phosphate [c0pr] + H+ [c0pr] + ADP [c0pr]. putrescine transport via ABC system (EC 3.6.3.31), encoded by unknown gene.
- ATP [c0pr] + H2O [c0pr] + H2S2O3 [extracellular space] → H+ [c0pr] + ADP [c0pr] + Phosphate [c0pr] + H2S2O3 [c0pr]. thiosulfate transport via ABC system (EC 3.6.3.25, 7.3.2.d), encoded by unknown gene. Closed in the default model.
- H+ [extracellular space] + L-Tyrosine [extracellular space] → H+ [c0pr] + L-Tyrosine [c0pr]. TYRt6 (EC 2.A.3.1.-), encoded by unknown gene.
- ATP [c0pr] + L-Isoleucine [extracellular space] + H2O [c0pr] → ADP [c0pr] + H+ [c0pr] + Phosphate [c0pr] + L-Isoleucine [c0pr]. nonpolar amino acid transporting ATPase (EC 3.6.3.22), encoded by unknown gene.
- Folate [extracellular space] + H+ [extracellular space] ⇌ H+ [c0pr] + Folate [c0pr]. folate transport via proton simport, encoded by unknown gene.
- Thiamine phosphate [extracellular space] + H+ [extracellular space] → H+ [c0pr] + Thiamine phosphate [c0pr]. Trimetaphosphate transport in via proton symport, encoded by unknown gene.
- 4-Hydroxybenzoate [extracellular space] + H+ [extracellular space] → 4-Hydroxybenzoate [c0pr] + H+ [c0pr]. 4-Hydroxybenzoate transport via proton symport, encoded by unknown gene.
- Riboflavin [extracellular space] + H+ [extracellular space] → H+ [c0pr] + Riboflavin [c0pr]. riboflavin transport in via proton symport, encoded by unknown gene.
- Spermidine [extracellular space] + ATP [c0pr] + H2O [c0pr] → Spermidine [c0pr] + H+ [c0pr] + ADP [c0pr] + Phosphate [c0pr]. spermidine transport via ABC system (EC 3.6.3.31), encoded by unknown gene. Closed in the default model.
- N2 [extracellular space] ⇌ N2 [c0pr]. Nitrogen exchange, diffusion, encoded by unknown gene.
- 4-Hydroxy-benzylalcohol [c0pr] → 4-Hydroxy-benzylalcohol [extracellular space]. transport of 4-hydroxybenzyl alcohol [extraorganism-cytosol](passive), encoded by unknown gene.
- Pectin [extracellular space] + H+ [extracellular space] → Pectin [c0pr] + H+ [c0pr]. Pectin transport in via proton symport, no gene assigned.
- Glycolaldehyde [c0pr] ⇌ Glycolaldehyde [extracellular space]. Glycoaldehydye reversible transport, no gene assigned.
- Acetate [c0pr] + H+ [c0pr] ⇌ Acetate [extracellular space] + H+ [extracellular space]. acetate reversible transport via proton symport (EC 2.A.1.13.-), no gene assigned.
- Propionate [c0pr] + H+ [c0pr] ⇌ Propionate [extracellular space] + H+ [extracellular space]. propionate transport in via proton symport (EC 2.A.20.-.-), no gene assigned.
- ACP [extracellular space] → ACP [c0pr]. rxn ACP TRANS 2, no gene assigned.
- Formate [extracellular space] ⇌ Formate [c0pr]. cpd00047 c0 TRANSPORTER, no gene assigned.
- H2S [extracellular space] ⇌ H2S [c0pr]. cpd00239 c0 TRANSPORTER, no gene assigned.
- 0.5 Biomass [c0sr] + 0.5 Biomass [c0pr] → Biomass [cytosol]. Community_biomass, no gene assigned.
- Cu2+ [extracellular space] + H2O [c0sr] + ATP [c0sr] → Cu2+ [c0sr] + ADP [c0sr] + Phosphate [c0sr] + H+ [c0sr]. Copper transport via ABC system, encoded by fig|6666666.1104745.peg.927 or fig|6666666.1104745.peg.1025 or fig|6666666.1104745.peg.2806 or fig|6666666.1104745.peg.2805 or fig|6666666.1104745.peg.2233 or fig|6666666.1104745.peg.2466.
- H2O [c0sr] + ATP [c0sr] + Cu2+ [c0sr] → ADP [c0sr] + Phosphate [c0sr] + Cu2+ [extracellular space] + H+ [c0sr]. Copper transporting ATPase (EC 3.6.3.-, 3.6.3.4, 3.A.3.-.-), encoded by fig|6666666.1104745.peg.1025 or fig|6666666.1104745.peg.927 or fig|6666666.1104745.peg.2806 or fig|6666666.1104745.peg.2805 or fig|6666666.1104745.peg.2233 or fig|6666666.1104745.peg.2466.
- H2O [c0pr] + ATP [c0pr] + Cu2+ [extracellular space] → Cu2+ [c0pr] + ADP [c0pr] + Phosphate [c0pr] + H+ [c0pr]. Copper transport via ABC system, encoded by fig|6666666.670881.peg.670 or fig|6666666.670881.peg.260.
- H2O [c0pr] + ATP [c0pr] + Cu2+ [c0pr] → ADP [c0pr] + Phosphate [c0pr] + Cu2+ [extracellular space] + H+ [c0pr]. Copper transporting ATPase (EC 3.6.3.-, 3.6.3.4, 3.A.3.-.-), encoded by fig|6666666.670881.peg.670 or fig|6666666.670881.peg.260.
- Mg [extracellular space] + H2O [c0sr] + ATP [c0sr] → Mg [c0sr] + ADP [c0sr] + Phosphate [c0sr] + H+ [c0sr]. Mg2 plus importing ATPase (EC 3.6.3.2, 7.2.2.m), encoded by unknown gene.
- Mg [c0sr] ⇌ Mg [extracellular space]. magnesium transport in/out via permease (no H+) (EC 1.A.35.-.-), encoded by fig|6666666.1104745.peg.1431.
- H2O [c0pr] + ATP [c0pr] + Mg [extracellular space] ⇌ Mg [c0pr] + ADP [c0pr] + Phosphate [c0pr] + H+ [c0pr]. Mg2 plus importing ATPase (EC 3.6.3.2, 7.2.2.m), encoded by unknown gene.